One subsystem of blankName (bioengtaltech/eciYali5-GEM), a genome-scale metabolic model of Yarrowia lipolytica CLIB122: 13 reactions and 41 genes.

reaction | equation | compartment | EC | gene rule | PMID
inorganic diphosphatase | diphosphate + H2O + 0.035078 prot_Q6CC75 → H+_p+1 + 2 phosphate | cytoplasm | - | YALI0C11803g | -
ATP synthase | 4 H+_p+1 [cytoplasm] + ADP [mitochondrion] + phosphate [mitochondrion] → H2O [mitochondrion] + 3 H+_p+1 [mitochondrion] + ATP [mitochondrion] | several | - | NP_075432 and NP_075433 and NP_075437 and YALI0F03179g and YALI0F02893g and YALI0D22022g and YALI0D12584g and YALI0D11814g and YALI0B06831g and YALI0F04774g and YALI0B03982g and YALI0D17490g and YALI0F20306g and YALI0E32164g | -
ferrocytochrome-c:oxygen oxidoreductase | 4 ferrocytochrome c [mitochondrion] + 2 H+_p+1 [mitochondrion] + oxygen [mitochondrion] → 4 ferricytochrome c [mitochondrion] + 2 H+_p+1 [cytoplasm] + 2 H2O [mitochondrion] | several | - | YALI0D18568g and NP_075438 and NP_075434 and YALI0F04114g and YALI0E19723g and YALI0F03201g and YALI0E10144g and YALI0E16709g and YALI0F04103g and YALI0E12628g and YALI0D09273g and YALI0F03567g | -
ferrocytochrome-c:oxygen oxidoreductase | 2 ferricytochrome c [mitochondrion] + 1.5 H+_p+1 [mitochondrion] + ubiquinol-6 [mitochondrion] → 2 ferrocytochrome c [mitochondrion] + 1.5 H+_p+1 [cytoplasm] + ubiquinone-6 [mitochondrion] | several | - | NP_075443 and YALI0A14806g and YALI0E34037g and YALI0A02915g and YALI0F24673g and YALI0B01540g and YALI0C12210g and YALI0F01771g and YALI0A17468g and YALI0F08613g and YALI0D09273g | -
ferrocytochrome-c:hydrogen-peroxide oxidoreductase | 2 ferrocytochrome c [mitochondrion] + hydrogen peroxide [mitochondrion] + 0.00522861 prot_Q6C0Z6 [cytoplasm] + 0.00166097 prot_Q6C9Q0 [cytoplasm] → 2 ferricytochrome c [mitochondrion] + 2 H2O [mitochondrion] | several | - | YALI0D09273g and YALI0F20504g | -
ATP synthase | 4 H+_p+1 [cytoplasm] + ADP [mitochondrion] + phosphate [mitochondrion] + 0.280981 prot_B5FVB8 [cytoplasm] → H2O [mitochondrion] + 3 H+_p+1 [mitochondrion] + ATP [mitochondrion] | several | - | YALI0B21527g | -
NADH:ubiquinone oxidoreductase | H+_p+1 [mitochondrion] + NADH [mitochondrion] + ubiquinone-6 [mitochondrion] + 7.44894 prot_F2Z699 [cytoplasm] → NAD [mitochondrion] + ubiquinol-6 [mitochondrion] | several | - | YALI0F25135g | - Closed in the default model.
NADH dehydrogenase (complex I) | 5 H+_p+1 [mitochondrion] + NADH [mitochondrion] + ubiquinone-6 [mitochondrion] → 4 H+_p+1 [cytoplasm] + NAD [mitochondrion] + ubiquinol-6 [mitochondrion] | several | - | - | -
NADH dehydrogenase, cytosolic/mitochondrial | H+_p+1 [cytoplasm] + NADH [cytoplasm] + ubiquinone-6 [mitochondrion] + 7.44894 prot_F2Z699 [cytoplasm] → NAD [cytoplasm] + ubiquinol-6 [mitochondrion] | several | - | YALI0F25135g | -
inorganic diphosphatase | diphosphate + H2O + 0.0343376 prot_Q6C1T4 → H+_p+1 + 2 phosphate | cytoplasm | - | YALI0F13541g | -
inorganic diphosphatase | diphosphate [mitochondrion] + H2O [mitochondrion] + 0.035078 prot_Q6CC75 [cytoplasm] → H+_p+1 [mitochondrion] + 2 phosphate [mitochondrion] | several | - | YALI0C11803g | -
inorganic diphosphatase | diphosphate [mitochondrion] + H2O [mitochondrion] + 0.0343376 prot_Q6C1T4 [cytoplasm] → H+_p+1 [mitochondrion] + 2 phosphate [mitochondrion] | several | - | YALI0F13541g | -
FAD:ubiquinone oxidoreductase | ubiquinone-6 + FADH2 → ubiquinol-6 + FAD | mitochondrion | - | - | -

Genes: NP_075432, NP_075433, NP_075437, YALI0F03179g, YALI0F02893g, YALI0D22022g, YALI0D12584g, YALI0D11814g, YALI0B06831g, YALI0F04774g, YALI0B03982g, YALI0D17490g, YALI0F20306g, YALI0E32164g, YALI0B21527g, YALI0D09273g, YALI0F20504g, YALI0D18568g, NP_075438, NP_075434, YALI0F04114g, YALI0E19723g, YALI0F03201g, YALI0E10144g, YALI0E16709g, YALI0F04103g, YALI0E12628g, YALI0F03567g, NP_075443, YALI0A14806g, YALI0E34037g, YALI0A02915g, YALI0F24673g, YALI0B01540g, YALI0C12210g, YALI0F01771g, YALI0A17468g, YALI0F08613g, YALI0C11803g, YALI0F13541g, YALI0F25135g

Subsystem: Oxidative phosphorylation